One subsystem of AGORA2 Bacillus thuringiensis serovar thuringiensis str IS5056, a genome-scale metabolic model of Bacillus thuringiensis serovar thuringiensis str IS5056, version 2.01: 7 reactions and 10 genes.

- Acetyl-CoA + L-glutamate -> N-acetyl-L-glutamate(2-) + CoA + H+ in the cytosol. N-acetylglutamate synthase (EC 2.3.1.1), encoded by 1286404.3.4245_19_1.peg or 1286404.3.4245_19_1.peg.
- N(2)-acetyl-L-ornithine + H2O <-> Acetate + Ornithine in the cytosol. Acetylornithine deacetylase, reversible (EC 3.5.1.14, 3.5.1.16), encoded by 1286404.3.313_14.peg or 1286404.3.4243_8.peg.
- Carbamoyl phosphate + Ornithine <-> L-citrulline + H+ + phosphate in the cytosol. ornithine carbamoyltransferase (EC 2.1.3.3), encoded by 1286404.3.363_21.peg or 1286404.3.4242_21.peg or 1286404.3.6178_21.peg.
- 2-acetamido-5-oxopentanoate + NADP+ + phosphate <-> N-acetyl-L-gamma-glutamyl phosphate(3-) + H+ + NADPH in the cytosol. N-acetyl-g-glutamyl-phosphate reductase (EC 1.2.1.38), encoded by 1286404.3.4244_5.peg.
- L-arginine + H2O -> Ornithine + Urea in the cytosol. Arginase (EC 3.5.3.1), encoded by H175_RS00880.
- L-Glutamate 5-semialdehyde -> 1-Pyrroline-5-carboxylate + H2O + H+ in the cytosol. L-Glutamate 5-Semialdehyde Dehydratase (Spontaneous), no gene assigned.
- S-Adenosylmethioninamine + Putrescine -> 5-Methylthioadenosine + H+ + Spermidine in the cytosol. Spermidine Synthase (EC 2.5.1.16), encoded by H175_RS26410 or H175_RS27275.

Subsystem: Urea cycle